Cardiolipin Biosynthesis CL(i-12:0/i-17:0/18:2(9Z,11Z)/a-17:0)[rac] (PW549271)

Organism: Mus musculus
Category: Metabolic
Propagated by homology from PW473159

Description
Cardiolipin (CL) is an important component of the inner mitochondrial membrane where it constitutes about 20% of the total lipid composition. It is essential for the optimal function of numerous enzymes that are involved in mitochondrial energy metabolism (Wikipedia). Cardiolipin biosynthesis occurs mainly in the mitochondria, but there also exists an alternative synthesis route for CDP-diacylglycerol that takes place in the endoplasmic reticulum. This second route may supplement this pathway. All membrane-localized enzymes are coloured dark green in the image. First, dihydroxyacetone phosphate (or glycerone phosphate) from glycolysis is used by the cytosolic enzyme glycerol-3-phosphate dehydrogenase [NAD(+)] to synthesize sn-glycerol 3-phosphate. Second, the mitochondrial outer membrane enzyme glycerol-3-phosphate acyltransferase esterifies an acyl-group to the sn-1 position of sn-glycerol 3-phosphate to form 1-acyl-sn-glycerol 3-phosphate (lysophosphatidic acid or LPA). Third, the enzyme 1-acyl-sn-glycerol-3-phosphate acyltransferase converts LPA into phosphatidic acid (PA or 1,2-diacyl-sn-glycerol 3-phosphate) by esterifying an acyl-group to the sn-2 position of the glycerol backbone. PA is then transferred to the inner mitochondrial membrane to continue cardiolipin synthesis. Fourth, magnesium-dependent phosphatidate cytidylyltransferase catalyzes the conversion of PA into CDP-diacylglycerol. Fifth, CDP-diacylglycerol--glycerol-3-phosphate 3-phosphatidyltransferase synthesizes phosphatidylglycerophosphate (PGP). Sixth, phosphatidylglycerophosphatase and protein-tyrosine phosphatase dephosphorylates PGP to form phosphatidylglycerol (PG). Last, cardiolipin synthase catalyzes the synthesis of cardiolipin by transferring a phosphatidyl group from a second CDP-diacylglycerol to PG. It requires a divalent metal cation cofactor.

Reactions among these elements
1. Dihydroxyacetone phosphate + NADH => Glycerol 3-phosphate + NAD; catalyst: Glycerol-3-phosphate dehydrogenase [NAD(+)], cytoplasmic (Gpd1)
2. Isododecanoyl-CoA + Glycerol 3-phosphate => Coenzyme A + LysoPA(i-12:0/0:0); catalyst: Glycerol-3-phosphate acyltransferase
3. LysoPA(i-12:0/0:0) + Isoheptadecanoyl-CoA => PA(i-12:0/i-17:0) + Coenzyme A; catalyst: 1-Acyl-sn-glycerol-3-phosphate acyltransferase epsilon
4. Cytidine triphosphate + PA(i-12:0/i-17:0) => Pyrophosphate + CDP-DG(i-12:0/i-17:0); catalyst: Phosphatidate cytidylyltransferase 2
5. CDP-DG(i-12:0/i-17:0) + Glycerol 3-phosphate => PGP(i-12:0/i-17:0) + Cytidine monophosphate; catalyst: CDP-diacylglycerol--glycerol-3-phosphate 3-phosphatidyltransferase, mitochondrial

Proteins
Glycerol-3-phosphate dehydrogenase [NAD(+)], cytoplasmic (Gpd1, P13707); Glycerol-3-phosphate dehydrogenase [NAD(+)], cytoplasmic (Gpd1, Q5DTS5); 1-Acyl-sn-glycerol-3-phosphate acyltransferase epsilon (Agpat5, Q9D1E8); 1-acyl-sn-glycerol-3-phosphate acyltransferase epsilon (Agpat5, Q8CGN6); Phosphatidate cytidylyltransferase 2 (Cds2, Q99L43); Phosphatidate cytidylyltransferase 2 (Cds2, Q6NSU1); CDP-diacylglycerol--glycerol-3-phosphate 3-phosphatidyltransferase, mitochondrial (Pgs1, Q8BHF7); CDP-diacylglycerol--glycerol-3-phosphate 3-phosphatidyltransferase, mitochondrial (Pgs1, Q8R4R7); Phosphatidylglycerophosphatase and protein-tyrosine phosphatase 1 (Ptpmt1, Q66GT5); Phosphatidylglycerophosphatase and protein-tyrosine phosphatase 1 (Ptpmt1, Q9D622); Glycerol-3-phosphate acyltransferase; Cardiolipin synthase

Genes in the diagram
Gpam, Crls1

Metabolites
CDP-DG(18:2(9Z,11Z)/a-17:0); CDP-DG(i-12:0/i-17:0); Coenzyme A; Cytidine monophosphate; Cytidine triphosphate; Dihydroxyacetone phosphate; Glycerol 3-phosphate; Hydrogen Ion; Isododecanoyl-CoA; Isoheptadecanoyl-CoA; LysoPA(i-12:0/0:0); NAD; NADH; PA(i-12:0/i-17:0); PG(16:0/16:0); PGP(i-12:0/i-17:0); Phosphate; Pyrophosphate; Water